Pathway: Biosynthesis of amino acids - Candidatus Kaistella beijingensis
KEGG pathway kbe01230
Organism: Candidatus Kaistella beijingensis (Prokaryotes > Bacteria > Bacteroidota > Kaistella)
Derived from the reference map by orthology, which does not show that the pathway is active here.
Class: Pathway map

## Histidine biosynthesis, PRPP => histidine (module M00026, complete in this genome)
Step 1: 5-Phospho-alpha-D-ribose 1-diphosphate => 1-(5-Phospho-D-ribosyl)-ATP. 1-(5-Phospho-D-ribosyl)-ATP + Diphosphate <=> ATP + 5-Phospho-alpha-D-ribose 1-diphosphate (R01071, EC 2.4.2.17). Catalysed by ATP phosphoribosyltransferase: J4771_04660.
Step 2: 1-(5-Phospho-D-ribosyl)-ATP => Phosphoribosyl-AMP. 1-(5-Phospho-D-ribosyl)-ATP + H2O <=> Phosphoribosyl-AMP + Diphosphate (R04035, EC 3.6.1.31). Catalysed by phosphoribosyl-AMP cyclohydrolase / phosphoribosyl-ATP pyrophosphohydrolase: J4771_04625.
Step 3: Phosphoribosyl-AMP => 5-(5-Phospho-D-ribosylaminoformimino)-1-(5-phosphoribosyl)-imidazole-4-carboxamide. Phosphoribosyl-AMP + H2O <=> 5-(5-Phospho-D-ribosylaminoformimino)-1-(5-phosphoribosyl)-imidazole-4-carboxamide (R04037, EC 3.5.4.19). Catalysed by phosphoribosyl-AMP cyclohydrolase / phosphoribosyl-ATP pyrophosphohydrolase: J4771_04625.
Step 4: 5-(5-Phospho-D-ribosylaminoformimino)-1-(5-phosphoribosyl)-imidazole-4-carboxamide <=> N-(5'-Phospho-D-1'-ribulosylformimino)-5-amino-1-(5''-phospho-D-ribosyl)-4-imidazolecarboxamide (R04640, EC 5.3.1.16). Catalysed by phosphoribosylformimino-5-aminoimidazole carboxamide ribotide isomerase: hisA (J4771_04635).
Step 5: N-(5'-Phospho-D-1'-ribulosylformimino)-5-amino-1-(5''-phospho-D-ribosyl)-4-imidazolecarboxamide => D-erythro-1-(Imidazol-4-yl)glycerol 3-phosphate. N-(5'-Phospho-D-1'-ribulosylformimino)-5-amino-1-(5''-phospho-D-ribosyl)-4-imidazolecarboxamide + L-Glutamine <=> D-erythro-1-(Imidazol-4-yl)glycerol 3-phosphate + 1-(5'-Phosphoribosyl)-5-amino-4-imidazolecarboxamide + L-Glutamate (R04558, EC 4.3.2.10). Catalysed by imidazole glycerol-phosphate synthase subunit HisF: hisF (J4771_04630); imidazole glycerol-phosphate synthase subunit HisH: hisH (J4771_04640).
Step 6: D-erythro-1-(Imidazol-4-yl)glycerol 3-phosphate => 3-(Imidazol-4-yl)-2-oxopropyl phosphate. D-erythro-1-(Imidazol-4-yl)glycerol 3-phosphate <=> 3-(Imidazol-4-yl)-2-oxopropyl phosphate + H2O (R03457, EC 4.2.1.19). Catalysed by imidazoleglycerol-phosphate dehydratase / histidinol-phosphatase: hisB (J4771_04645).
Step 7: 3-(Imidazol-4-yl)-2-oxopropyl phosphate => L-Histidinol phosphate. L-Histidinol phosphate + 2-Oxoglutarate <=> 3-(Imidazol-4-yl)-2-oxopropyl phosphate + L-Glutamate (R03243, EC 2.6.1.9). Catalysed by histidinol-phosphate aminotransferase: hisC (J4771_04650).
Step 8: L-Histidinol phosphate => L-Histidinol. L-Histidinol phosphate + H2O <=> L-Histidinol + Orthophosphate (R03013, EC 3.1.3.15). Catalysed by imidazoleglycerol-phosphate dehydratase / histidinol-phosphatase: hisB.
Step 9: L-Histidinol => L-Histidinal. L-Histidinol + NAD+ <=> L-Histidinal + NADH + H+ (R03012, EC 1.1.1.23). Catalysed by histidinol dehydrogenase: hisD (J4771_04655).
Step 10: L-Histidinal => L-Histidine. L-Histidinal + H2O + NAD+ <=> L-Histidine + NADH + H+ (R01163, EC 1.1.1.23). Catalysed by histidinol dehydrogenase: hisD.

## Glycolysis, core module involving three-carbon compounds (module M00002, complete in this genome)
Step 1: Glycerone phosphate <=> D-Glyceraldehyde 3-phosphate. D-Glyceraldehyde 3-phosphate <=> Glycerone phosphate (R01015, EC 5.3.1.1). Catalysed by triosephosphate isomerase (TIM): J4771_02995.
Step 2: D-Glyceraldehyde 3-phosphate <=> 3-Phospho-D-glyceroyl phosphate. D-Glyceraldehyde 3-phosphate + Orthophosphate + NAD+ <=> 3-Phospho-D-glyceroyl phosphate + NADH + H+ (R01061, EC 1.2.1.12). Catalysed by glyceraldehyde 3-phosphate dehydrogenase (phosphorylating): gap (J4771_12515).
Step 3: 3-Phospho-D-glyceroyl phosphate <=> 3-Phospho-D-glycerate. ATP + 3-Phospho-D-glycerate <=> ADP + 3-Phospho-D-glyceroyl phosphate (R01512, EC 2.7.2.3). Catalysed by phosphoglycerate kinase: J4771_08945.
Step 4: 3-Phospho-D-glycerate <=> 2-Phospho-D-glycerate. 2-Phospho-D-glycerate <=> 3-Phospho-D-glycerate (R01518, EC 5.4.2.12). Catalysed by 2,3-bisphosphoglycerate-independent phosphoglycerate mutase: J4771_02715.
Step 5: 2-Phospho-D-glycerate <=> Phosphoenolpyruvate. 2-Phospho-D-glycerate <=> Phosphoenolpyruvate + H2O (R00658, EC 4.2.1.11). Catalysed by enolase 1/2/3: eno (J4771_07305).
Step 6: Phosphoenolpyruvate => Pyruvate. ATP + Pyruvate <=> ADP + Phosphoenolpyruvate (R00200, EC 2.7.1.40). Catalysed by pyruvate kinase: pyk (J4771_10950).

## Threonine biosynthesis, aspartate => homoserine => threonine (module M00018, complete in this genome)
Step 1: L-Aspartate => 4-Phospho-L-aspartate. ATP + L-Aspartate <=> ADP + 4-Phospho-L-aspartate (R00480, EC 2.7.2.4). Catalysed by aspartate kinase: J4771_06180; bifunctional aspartokinase / homoserine dehydrogenase 1: J4771_07620, thrA (J4771_10055).
Step 2: 4-Phospho-L-aspartate => L-Aspartate 4-semialdehyde. L-Aspartate 4-semialdehyde + Orthophosphate + NADP+ <=> 4-Phospho-L-aspartate + NADPH + H+ (R02291, EC 1.2.1.11). Catalysed by aspartate-semialdehyde dehydrogenase: J4771_07970.
Step 3: L-Aspartate 4-semialdehyde => L-Homoserine. L-Homoserine + NAD+ <=> L-Aspartate 4-semialdehyde + NADH + H+ (R01773, EC 1.1.1.3). Catalysed by bifunctional aspartokinase / homoserine dehydrogenase 1: J4771_07620, thrA. Alternatively: L-Homoserine + NADP+ <=> L-Aspartate 4-semialdehyde + NADPH + H+ (R01775, EC 1.1.1.3). Catalysed by bifunctional aspartokinase / homoserine dehydrogenase 1: J4771_07620, thrA.
Step 4: L-Homoserine => O-Phospho-L-homoserine. ATP + L-Homoserine <=> ADP + O-Phospho-L-homoserine (R01771, EC 2.7.1.39). Catalysed by homoserine kinase: J4771_10060.
Step 5: O-Phospho-L-homoserine => L-Threonine. O-Phospho-L-homoserine + H2O <=> L-Threonine + Orthophosphate (R01466, EC 4.2.3.1). Catalysed by threonine synthase: thrC (J4771_10065).

## Pentose phosphate pathway, non-oxidative phase, fructose-6P => ribose-5P (module M00007, complete in this genome)
Step 1: D-Fructose 6-phosphate + D-Glyceraldehyde 3-phosphate <=> D-Erythrose 4-phosphate + D-Xylulose 5-phosphate (R01067, EC 2.2.1.1). Catalysed by transketolase: J4771_04130, J4771_04135.
Step 2: D-Erythrose 4-phosphate + D-Fructose 6-phosphate <=> Sedoheptulose 7-phosphate + D-Glyceraldehyde 3-phosphate. Sedoheptulose 7-phosphate + D-Glyceraldehyde 3-phosphate <=> D-Erythrose 4-phosphate + D-Fructose 6-phosphate (R08575, EC 2.2.1.2). Catalysed by transaldolase: fsa (J4771_00740).
Step 3: Sedoheptulose 7-phosphate + D-Glyceraldehyde 3-phosphate <=> D-Ribose 5-phosphate + D-Xylulose 5-phosphate (R01641, EC 2.2.1.1). Catalysed by transketolase: J4771_04130, J4771_04135.
Step 4: D-Xylulose 5-phosphate <=> D-Ribulose 5-phosphate. D-Ribulose 5-phosphate <=> D-Xylulose 5-phosphate (R01529, EC 5.1.3.1). Catalysed by ribulose-phosphate 3-epimerase: J4771_02225.
Step 5: D-Ribulose 5-phosphate <=> D-Ribose 5-phosphate. D-Ribose 5-phosphate <=> D-Ribulose 5-phosphate (R01056, EC 5.3.1.6). Catalysed by ribose 5-phosphate isomerase B: rpiB (J4771_08940).

## Citrate cycle, first carbon oxidation, oxaloacetate => 2-oxoglutarate (module M00010, complete in this genome)
Step 1: Oxaloacetate + Acetyl-CoA => Citrate. Citrate + CoA <=> Acetyl-CoA + H2O + Oxaloacetate (R00351, EC 2.3.3.1). Catalysed by citrate synthase: J4771_07300.
Step 2: Citrate => Isocitrate. Citrate <=> cis-Aconitate + H2O (R01325, EC 4.2.1.3). Catalysed by aconitate hydratase A / 2-methylisocitrate dehydratase: J4771_10040. Then: Isocitrate <=> cis-Aconitate + H2O (R01900, EC 4.2.1.3). Catalysed by aconitate hydratase A / 2-methylisocitrate dehydratase: J4771_10040. Alternatively: Citrate <=> Isocitrate (R01324, EC 4.2.1.3). Catalysed by aconitate hydratase A / 2-methylisocitrate dehydratase: J4771_10040.
Step 3: Isocitrate => 2-Oxoglutarate. Isocitrate + NADP+ <=> Oxalosuccinate + NADPH + H+ (R01899, EC 1.1.1.42). Catalysed by isocitrate dehydrogenase: J4771_00620. Then: Oxalosuccinate <=> 2-Oxoglutarate + CO2 (R00268, EC 1.1.1.42). Catalysed by isocitrate dehydrogenase: J4771_00620. Alternatively: Isocitrate + NADP+ <=> 2-Oxoglutarate + CO2 + NADPH + H+ (R00267, EC 1.1.1.42). Catalysed by isocitrate dehydrogenase: J4771_00620.

## Cysteine biosynthesis, homocysteine + serine => cysteine (module M00338, complete in this genome)
Step 1: L-Serine + L-Homocysteine => L-Cystathionine. L-Serine + L-Homocysteine <=> L-Cystathionine + H2O (R01290, EC 4.2.1.22). Catalysed by cystathionine beta-synthase: J4771_01965, J4771_12700.
Step 2: L-Cystathionine => L-Cysteine. L-Cystathionine + H2O <=> L-Cysteine + Ammonia + 2-Oxobutanoate (R01001, EC 4.4.1.1). Catalysed by cystathionine gamma-lyase: J4771_12155.

## Lysine biosynthesis, succinyl-DAP pathway, aspartate => lysine (module M00016, partly present)
Step 1: L-Aspartate => 4-Phospho-L-aspartate. Reaction R00480 (J4771_06180, J4771_07620, thrA), as in step 1 of module M00018.
Step 2: 4-Phospho-L-aspartate => L-Aspartate 4-semialdehyde. Reaction R02291 (J4771_07970), as in step 2 of module M00018.
Step 3: L-Aspartate 4-semialdehyde => (2S,4S)-4-Hydroxy-2,3,4,5-tetrahydrodipicolinate. L-Aspartate 4-semialdehyde + Pyruvate <=> (2S,4S)-4-Hydroxy-2,3,4,5-tetrahydrodipicolinate + H2O (R10147, EC 4.3.3.7). Catalysed by 4-hydroxy-tetrahydrodipicolinate synthase: J4771_04305.
Step 4: (2S,4S)-4-Hydroxy-2,3,4,5-tetrahydrodipicolinate => 2,3,4,5-Tetrahydrodipicolinate. 2,3,4,5-Tetrahydrodipicolinate + NAD+ + H2O <=> (2S,4S)-4-Hydroxy-2,3,4,5-tetrahydrodipicolinate + NADH + H+ (R04198, EC 1.17.1.8). Catalysed by 4-hydroxy-tetrahydrodipicolinate reductase: dapB (J4771_05210). Alternatively: 2,3,4,5-Tetrahydrodipicolinate + NADP+ + H2O <=> (2S,4S)-4-Hydroxy-2,3,4,5-tetrahydrodipicolinate + NADPH + H+ (R04199, EC 1.17.1.8). Catalysed by 4-hydroxy-tetrahydrodipicolinate reductase: dapB.
Step 5: 2,3,4,5-Tetrahydrodipicolinate => N-Succinyl-2-L-amino-6-oxoheptanedioate. Succinyl-CoA + 2,3,4,5-Tetrahydrodipicolinate + H2O <=> CoA + N-Succinyl-2-L-amino-6-oxoheptanedioate (R04365, EC 2.3.1.117). Catalysed by 2,3,4,5-tetrahydropyridine-2,6-dicarboxylate N-succinyltransferase: J4771_04680.
Step 6: N-Succinyl-2-L-amino-6-oxoheptanedioate => N-Succinyl-LL-2,6-diaminoheptanedioate. N-Succinyl-LL-2,6-diaminoheptanedioate + 2-Oxoglutarate <=> N-Succinyl-2-L-amino-6-oxoheptanedioate + L-Glutamate (R04475, EC 2.6.1.17). Catalysed by acetylornithine/N-succinyldiaminopimelate aminotransferase: J4771_12615.
Step 7: N-Succinyl-LL-2,6-diaminoheptanedioate => LL-2,6-Diaminoheptanedioate. Reaction R02734. No gene is listed for this step.
Step 8: LL-2,6-Diaminoheptanedioate <=> meso-2,6-Diaminoheptanedioate (R02735, EC 5.1.1.7). Catalysed by diaminopimelate epimerase: J4771_03930.
Step 9: meso-2,6-Diaminoheptanedioate => L-Lysine. meso-2,6-Diaminoheptanedioate <=> L-Lysine + CO2 (R00451, EC 4.1.1.20). Catalysed by diaminopimelate decarboxylase: lysA (J4771_08520).

## Tryptophan biosynthesis, chorismate => tryptophan (module M00023, partly present)
Step 1: Chorismate => Anthranilate. Chorismate + Ammonia <=> Anthranilate + Pyruvate + H2O (R00985, EC 4.1.3.27). Catalysed by anthranilate synthase component I: J4771_05375. Alternatively: Chorismate + L-Glutamine <=> Anthranilate + Pyruvate + L-Glutamate (R00986, EC 4.1.3.27). Catalysed by anthranilate synthase component I: J4771_05375.
Step 2: Anthranilate => N-(5-Phospho-D-ribosyl)anthranilate. N-(5-Phospho-D-ribosyl)anthranilate + Diphosphate <=> Anthranilate + 5-Phospho-alpha-D-ribose 1-diphosphate (R01073, EC 2.4.2.18). Catalysed by anthranilate phosphoribosyltransferase: trpD (J4771_05385).
Step 3: N-(5-Phospho-D-ribosyl)anthranilate <=> 1-(2-Carboxyphenylamino)-1-deoxy-D-ribulose 5-phosphate (R03509, EC 5.3.1.24). Catalysed by phosphoribosylanthranilate isomerase: J4771_05395.
Step 4: 1-(2-Carboxyphenylamino)-1-deoxy-D-ribulose 5-phosphate => Indoleglycerol phosphate. 1-(2-Carboxyphenylamino)-1-deoxy-D-ribulose 5-phosphate <=> Indoleglycerol phosphate + CO2 + H2O (R03508, EC 4.1.1.48). Catalysed by indole-3-glycerol phosphate synthase: trpC (J4771_05390).
Step 5: Indoleglycerol phosphate => L-Tryptophan. L-Serine + Indoleglycerol phosphate <=> L-Tryptophan + D-Glyceraldehyde 3-phosphate + H2O (R02722, EC 4.2.1.20). Catalysed by tryptophan synthase alpha chain: J4771_05405; tryptophan synthase beta chain: trpB (J4771_05400).

## Shikimate pathway, phosphoenolpyruvate + erythrose-4P => chorismate (module M00022, partly present)
Step 1: Phosphoenolpyruvate + D-Erythrose 4-phosphate => 2-Dehydro-3-deoxy-D-arabino-heptonate 7-phosphate. Reaction R01826. No gene is listed for this step.
Step 2: 2-Dehydro-3-deoxy-D-arabino-heptonate 7-phosphate => 3-Dehydroquinate. 2-Dehydro-3-deoxy-D-arabino-heptonate 7-phosphate <=> 3-Dehydroquinate + Orthophosphate (R03083, EC 4.2.3.4). Catalysed by 3-dehydroquinate synthase: aroB (J4771_03690).
Step 3: 3-Dehydroquinate => 3-Dehydroshikimate. 3-Dehydroquinate <=> 3-Dehydroshikimate + H2O (R03084, EC 4.2.1.10). Catalysed by 3-dehydroquinate dehydratase II: aroQ (J4771_10685).
Step 4: 3-Dehydroshikimate => Shikimate. Reaction R02413. No gene is listed for this step.
Step 5: Shikimate => Shikimate 3-phosphate. ATP + Shikimate <=> ADP + Shikimate 3-phosphate (R02412, EC 2.7.1.71). Catalysed by shikimate kinase: J4771_04270.
Step 6: Shikimate 3-phosphate => 5-O-(1-Carboxyvinyl)-3-phosphoshikimate. Phosphoenolpyruvate + Shikimate 3-phosphate <=> Orthophosphate + 5-O-(1-Carboxyvinyl)-3-phosphoshikimate (R03460, EC 2.5.1.19). Catalysed by 3-phosphoshikimate 1-carboxyvinyltransferase: J4771_07585.
Step 7: 5-O-(1-Carboxyvinyl)-3-phosphoshikimate => Chorismate. 5-O-(1-Carboxyvinyl)-3-phosphoshikimate <=> Chorismate + Orthophosphate (R01714, EC 4.2.3.5). Catalysed by chorismate synthase: aroC (J4771_06745).

## Phenylalanine biosynthesis, chorismate => phenylpyruvate => phenylalanine (module M00024, partly present)
Step 1: Chorismate <=> Prephenate (R01715, EC 5.4.99.5). Catalysed by chorismate mutase: J4771_02500.
Step 2: Prephenate => Phenylpyruvate. Prephenate <=> Phenylpyruvate + H2O + CO2 (R01373, EC 4.2.1.51). Catalysed by prephenate dehydratase: pheA (J4771_13125).
Step 3: Phenylpyruvate => L-Phenylalanine. L-Phenylalanine + 2-Oxoglutarate <=> Phenylpyruvate + L-Glutamate (R00694, EC 2.6.1.1, 2.6.1.9). Catalysed by aspartate aminotransferase: J4771_00420, J4771_02285, J4771_11485; histidinol-phosphate aminotransferase: hisC.

## Tyrosine biosynthesis, chorismate => HPP => tyrosine (module M00025, partly present)
Step 1: Chorismate => Prephenate. Reaction R01715 (J4771_02500), as in step 1 of module M00024.
Step 2: Prephenate => 3-(4-Hydroxyphenyl)pyruvate. Prephenate + NAD+ <=> 3-(4-Hydroxyphenyl)pyruvate + CO2 + NADH + H+ (R01728, EC 1.3.1.12). Catalysed by prephenate dehydrogenase: J4771_03040.
Step 3: 3-(4-Hydroxyphenyl)pyruvate => L-Tyrosine. L-Tyrosine + 2-Oxoglutarate <=> 3-(4-Hydroxyphenyl)pyruvate + L-Glutamate (R00734, EC 2.6.1.1, 2.6.1.9). Catalysed by aspartate aminotransferase: J4771_00420, J4771_02285, J4771_11485; histidinol-phosphate aminotransferase: hisC.

## Serine biosynthesis, glycerate-3P => serine (module M00020, partly present)
Step 1: 3-Phospho-D-glycerate <=> 3-Phosphonooxypyruvate. 3-Phospho-D-glycerate + NAD+ <=> 3-Phosphonooxypyruvate + NADH + H+ (R01513, EC 1.1.1.95). Catalysed by D-3-phosphoglycerate dehydrogenase / 2-oxoglutarate reductase: J4771_01725, J4771_10010, J4771_13085.
Step 2: 3-Phosphonooxypyruvate <=> O-Phospho-L-serine. O-Phospho-L-serine + 2-Oxoglutarate <=> 3-Phosphonooxypyruvate + L-Glutamate (R04173, EC 2.6.1.52). Catalysed by phosphoserine aminotransferase: serC (J4771_01730).
Step 3: O-Phospho-L-serine => L-Serine. Reaction R00582. No gene is listed for this step.

## Formaldehyde assimilation, ribulose monophosphate pathway (module M00345, partly present)
Step 1: D-Ribulose 5-phosphate + Formaldehyde <=> D-arabino-Hex-3-ulose 6-phosphate. Reaction R05338. No gene is listed for this step.
Step 2: D-arabino-Hex-3-ulose 6-phosphate <=> D-Fructose 6-phosphate. Reaction R05339. No gene is listed for this step.
Step 3: D-Fructose 6-phosphate <=> D-Fructose 1,6-bisphosphate. ATP + D-Fructose 6-phosphate <=> ADP + D-Fructose 1,6-bisphosphate (R00756, EC 2.7.1.11). Catalysed by 6-phosphofructokinase 1: pfkA (J4771_12520).
Step 4: D-Fructose 1,6-bisphosphate <=> D-Glyceraldehyde 3-phosphate. D-Fructose 1,6-bisphosphate <=> Glycerone phosphate + D-Glyceraldehyde 3-phosphate (R01068, EC 4.1.2.13). Catalysed by fructose-bisphosphate aldolase, class II: fbaA (J4771_09585).

## Further reactions
3-Methyl-2-oxobutanoic acid <=> L-Valine. L-Valine + 2-Oxoglutarate <=> 3-Methyl-2-oxobutanoic acid + L-Glutamate (R01214, EC 2.6.1.42). Catalysed by branched-chain amino acid aminotransferase: J4771_02255.
(S)-3-Methyl-2-oxopentanoic acid <=> L-Isoleucine. L-Isoleucine + 2-Oxoglutarate <=> (S)-3-Methyl-2-oxopentanoic acid + L-Glutamate (R02199, EC 2.6.1.42). Catalysed by branched-chain amino acid aminotransferase: J4771_02255.
L-Homocysteine => L-Methionine. 5-Methyltetrahydrofolate + L-Homocysteine <=> Tetrahydrofolate + L-Methionine (R00946, EC 2.1.1.13). Catalysed by 5-methyltetrahydrofolate--homocysteine methyltransferase: metH (J4771_07605), J4771_07610.
N-Acetyl-L-glutamate 5-semialdehyde => N-Acetylornithine. N-Acetylornithine + 2-Oxoglutarate <=> N-Acetyl-L-glutamate 5-semialdehyde + L-Glutamate (R02283, EC 2.6.1.11). Catalysed by acetylornithine/N-succinyldiaminopimelate aminotransferase: J4771_12615.
L-Methionine => S-Adenosyl-L-methionine. Orthophosphate + Diphosphate + S-Adenosyl-L-methionine <=> ATP + L-Methionine + H2O (R00177, EC 2.5.1.6). Catalysed by S-adenosylmethionine synthetase: J4771_10105.
S-Adenosyl-L-homocysteine => S-Ribosyl-L-homocysteine. S-Adenosyl-L-homocysteine + H2O <=> S-Ribosyl-L-homocysteine + Adenine (R00194, EC 3.2.2.9). Catalysed by adenosylhomocysteine nucleosidase: J4771_12120.
(S)-1-Pyrroline-5-carboxylate => L-Proline. L-Proline + NADP+ <=> (S)-1-Pyrroline-5-carboxylate + NADPH + H+ (R01251, EC 1.5.1.2). Catalysed by pyrroline-5-carboxylate reductase: J4771_11495.
L-Arogenate => L-Phenylalanine. L-Arogenate <=> L-Phenylalanine + H2O + CO2 (R00691, EC 4.2.1.51). Catalysed by prephenate dehydratase: pheA.
L-Serine => O-Acetyl-L-serine. L-Serine + Acetyl-CoA <=> O-Acetyl-L-serine + CoA (R00586, EC 2.3.1.30). Catalysed by serine O-acetyltransferase: J4771_07855.
D-Ribose 5-phosphate => 5-Phospho-alpha-D-ribose 1-diphosphate. ATP + D-Ribose 5-phosphate <=> AMP + 5-Phospho-alpha-D-ribose 1-diphosphate (R01049, EC 2.7.6.1). Catalysed by ribose-phosphate pyrophosphokinase: J4771_09210.
L-Aspartate <=> Oxaloacetate. L-Aspartate + 2-Oxoglutarate <=> Oxaloacetate + L-Glutamate (R00355, EC 2.6.1.1). Catalysed by aspartate aminotransferase: J4771_00420, J4771_02285, J4771_11485.
L-Aspartate => L-Asparagine. ATP + L-Aspartate + L-Glutamine + H2O <=> AMP + Diphosphate + L-Asparagine + L-Glutamate (R00578, EC 6.3.5.4). Catalysed by asparagine synthase (glutamine-hydrolysing): asnB (J4771_04415), J4771_08140, asnB (J4771_10140).
L-Glutamate => L-Glutamine. ATP + L-Glutamate + Ammonia <=> ADP + Orthophosphate + L-Glutamine (R00253, EC 6.3.1.2). Catalysed by glutamine synthetase: J4771_09250.
L-Threonine <=> Glycine. L-Threonine <=> Glycine + Acetaldehyde (R00751, EC 4.1.2.48). Catalysed by threonine aldolase: J4771_09930.
Glycine <=> L-Serine. 5,10-Methylenetetrahydrofolate + Glycine + H2O <=> Tetrahydrofolate + L-Serine (R00945, EC 2.1.2.1). Catalysed by glycine hydroxymethyltransferase: J4771_06590.
L-Serine => Pyruvate. L-Serine <=> Pyruvate + Ammonia (R00220, EC 4.3.1.17). Catalysed by L-serine dehydratase: J4771_03050.
(S)-1-Pyrroline-5-carboxylate => L-Proline. L-Proline + NAD+ <=> (S)-1-Pyrroline-5-carboxylate + NADH + H+ (R01248, EC 1.5.1.2). Catalysed by pyrroline-5-carboxylate reductase: J4771_11495.
L-Histidinol => L-Histidine. L-Histidinol + 2 NAD+ + H2O <=> L-Histidine + 2 NADH + 2 H+ (R01158, EC 1.1.1.23). Catalysed by histidinol dehydrogenase: hisD.
L-Leucine <=> 4-Methyl-2-oxopentanoate. L-Leucine + 2-Oxoglutarate <=> 4-Methyl-2-oxopentanoate + L-Glutamate (R01090, EC 2.6.1.42). Catalysed by branched-chain amino acid aminotransferase: J4771_02255.

## Modules complete in this genome
Histidine biosynthesis, PRPP => histidine (M00026)
Cysteine biosynthesis, homocysteine + serine => cysteine (M00338)
Citrate cycle, first carbon oxidation, oxaloacetate => 2-oxoglutarate (M00010)
Glycolysis, core module involving three-carbon compounds (M00002)
PRPP biosynthesis, ribose-5P => PRPP (M00005)
Pentose phosphate pathway, non-oxidative phase, fructose-6P => ribose-5P (M00007)
Threonine biosynthesis, aspartate => homoserine => threonine (M00018)
